Cardiolipin Biosynthesis CL(18:1(9Z)/18:1(11Z)/18:1(11Z)/18:3(6Z,9Z,12Z)) (SMP0081574, PW082590)

Organism: Arabidopsis thaliana
Category: Metabolic

Summary:
Cardiolipin (CL) is an important component of the inner mitochondrial membrane, and it is essential for the optimal function of numerous enzymes that are involved in mitochondrial energy metabolism (Wikipedia). Cardiolipin biosynthesis occurs mainly in the mitochondria. All membrane-localized enzymes are coloured dark green in the image. First, dihydroxyacetone phosphate (or glycerone phosphate) from glycolysis is used by the chloroplastic enzyme glycerol-3-phosphate dehydrogenase [NAD(+)] to synthesize sn-glycerol 3-phosphate. Second, the mitochondrial enzyme glycerol-3-phosphate acyltransferase esterifies an acyl-group to the sn-1 position of sn-glycerol 3-phosphate to form 1-acyl-sn-glycerol 3-phosphate (lysophosphatidic acid or LPA). Third, the enzyme 1-acyl-sn-glycerol-3-phosphate acyltransferase converts LPA into phosphatidic acid (PA or 1,2-diacyl-sn-glycerol 3-phosphate) by esterifying an acyl-group to the sn-2 position of the glycerol backbone. PA is then transferred to the inner mitochondrial membrane to continue cardiolipin synthesis. Fourth, magnesium-dependent phosphatidate cytidylyltransferase catalyzes the conversion of PA into CDP-diacylglycerol. Fifth, CDP-diacylglycerol--glycerol-3-phosphate 3-phosphatidyltransferase synthesizes phosphatidylglycerophosphate (PGP). Sixth, phosphatidylglycerophosphatase and protein-tyrosine phosphatase dephosphorylates PGP to form phosphatidylglycerol (PG). Last, cardiolipin synthase catalyzes the synthesis of cardiolipin by transferring a phosphatidyl group from a second CDP-diacylglycerol to PG. It requires a divalent metal cation cofactor.

Reactions and transport:
1. NADH + Dihydroxyacetone phosphate + Hydrogen Ion => NAD + Glycerol 3-phosphate; catalysed by Glycerol-3-phosphate dehydrogenase [NAD(+)], chloroplastic (DHAPRD)
2. Oleoyl-CoA + Glycerol 3-phosphate => Coenzyme A + LPA(18:1(9Z)/0:0); catalysed by glycerol-3-phosphate acyltransferase 1 (GPAT1)
3. LPA(18:1(9Z)/0:0) + cis-Vaccenoyl-CoA => Coenzyme A + PA(18:1(9Z)/18:1(11Z)); catalysed by 1-acyl-sn-glycerol-3-phosphate acyltransferase 3 (LPAT3)
4. Transport: PA(18:1(9Z)/18:1(11Z)) [Mitochondrial Outer Membrane] => PA(18:1(9Z)/18:1(11Z)) [Mitochondrial Inner Membrane]
5. Cytidine triphosphate + PA(18:1(9Z)/18:1(11Z)) => CDP-DG(18:1(9Z)/18:1(11Z)) + Pyrophosphate; catalysed by Phosphatidate cytidylyltransferase 1 (CDS1); EC 2.7.7.41
6. CDP-DG(18:1(9Z)/18:1(11Z)) + Glycerol 3-phosphate => Cytidine monophosphate + PGP(18:1(9Z)/18:1(11Z)); catalysed by CDP-diacylglycerol--glycerol-3-phosphate 3-phosphatidyltransferase 1, chloroplastic (PGP1); EC 2.7.8.5
7. Water + PGP(18:1(9Z)/18:1(11Z)) => PG(18:1(9Z)/18:1(11Z)) + Phosphate; catalysed by Putative dual specificity protein phosphatase DSP8 (AT2G35680)
8. PG(18:1(9Z)/18:1(11Z)) + CDP-DG(18:1(11Z)/18:3(6Z,9Z,12Z)) => Cytidine monophosphate + CL(18:1(9Z)/18:1(11Z)/18:1(11Z)/18:3(6Z,9Z,12Z)); catalysed by Cardiolipin synthase (CMP-forming), mitochondrial (CLS)

Linked pathways:
Glycolysis via Dihydroxyacetone phosphate

Proteins:
Cardiolipin synthase (CMP-forming), mitochondrial (CLS, Q93YW7); Phosphatidate cytidylyltransferase 1 (CDS1, O04928); 1-acyl-sn-glycerol-3-phosphate acyltransferase 3 (LPAT3, Q9SYC8); Putative dual specificity protein phosphatase DSP8 (AT2G35680, Q9ZQP1); glycerol-3-phosphate acyltransferase 1 (GPAT1, Q9SHJ5); CDP-diacylglycerol--glycerol-3-phosphate 3-phosphatidyltransferase 1, chloroplastic (PGP1, O80952); Glycerol-3-phosphate dehydrogenase [NAD(+)] 1, chloroplastic (DHAPRD, Q9SCX9)

Metabolites:
CDP-DG(18:1(11Z)/18:3(6Z,9Z,12Z)); CDP-DG(18:1(9Z)/18:1(11Z)); CL(18:1(9Z)/18:1(11Z)/18:1(11Z)/18:3(6Z,9Z,12Z)); Coenzyme A; Cytidine monophosphate; Cytidine triphosphate; Dihydroxyacetone phosphate; Glycerol 3-phosphate; Hydrogen Ion; LPA(18:1(9Z)/0:0); NAD; NADH; Oleoyl-CoA; PA(18:1(9Z)/18:1(11Z)); PG(18:1(9Z)/18:1(11Z)); PGP(18:1(9Z)/18:1(11Z)); Phosphate; Pyrophosphate; Water; cis-Vaccenoyl-CoA